EMBL GEMs Vibrio parahaemolyticus RIMD 2210633: Reactions with no subsystem
Organism: Vibrio parahaemolyticus RIMD 2210633
19 reactions and 18 genes.

1. Alcohol dehydrogenase (propanol) (ALCD3), EC 1.1.1.202
   NAD+ + 1-Propanol <-> H+ + NADH + Propanal  (cytosol)
   Genes: NP_800076.1

2. Oxygen Independent coproporphyrinogen-III oxidase (CPPPGOAN2_1)
   2 S-Adenosyl-L-methionine + Coproporphyrinogen III + 2 NADPH + 2 Ferredoxin (oxidized form 4:2) -> 2 CO2 + 2 5'-Deoxyadenosine + 2 H+ + 2 L-Methionine + 2 NADP+ + Protoporphyrinogen IX + 2 Ferredoxin (reduced form 4:2)  (cytosol)
   Genes: NP_796864.1

3. Biomass reaction (Growth)
   0.000215957 10-Formyltetrahydrofolate + 0.497466 L-Alanine + 0.000215957 S-Adenosyl-L-methionine + 0.286451 L-Arginine + 0.233442 L-Asparagine + 0.233442 L-Aspartate + 52.4155 ATP + 0.00504062 Calcium + 0.00504062 Chloride + 0.000557809 CoA + 9.68419e-05 Co2+ + 0.129292 CTP + 0.000686609 Cu2+ + 0.0886878 L-Cysteine + 0.0253397 DATP + 0.0261638 DCTP + 0.0261638 DGTP + 0.0253397 DTTP + 0.000215957 FAD + 0.00650293 Fe2+ + 0.00756142 Fe3+ + 0.254849 L-Glutamine + 0.254849 L-Glutamate + 0.59329 Glycine + 0.208303 GTP + 47.0666 H2O + 0.0917461 L-Histidine + 0.281354 L-Isoleucine + 0.189029 Potassium + 0.436303 L-Leucine + 0.332324 L-Lysine + 0.148832 L-Methionine + 0.00840103 Magnesium + 0.000215957 5,10-Methylenetetrahydrofolate + 0.000669178 Mn2+ + 9.68419e-05 Menaquinol 8 + 0.00177318 NAD+ + 0.000432883 NADP+ + 0.179414 L-Phenylalanine + 0.214074 L-Proline + 0.000215957 Pyridoxal 5'-phosphate + 0.000215957 Riboflavin + 0.208977 L-Serine + 0.004201 Sulfate + 0.000215957 5,6,7,8-Tetrahydrofolate + 0.000215957 Thiamine diphosphate + 0.245675 L-Threonine + 0.0550478 L-Tryptophan + 0.133541 L-Tyrosine + 0.0968419 Undecaprenyl-diphospho-N-acetylmuramoyl-(N-acetylglucosamine)-L-ala-D-glu-meso-2,6-diaminopimeloyl-D-ala-D-ala + 0.139553 UTP + 0.409798 L-Valine + 0.000330231 Zinc -> 52.2462 ADP + 52.2462 H+ + 52.242 Phosphate + 0.749462 Diphosphate  (cytosol)

4. Cysteine transaminase irreversible (CYSTAi), EC 2.6.1.3
   L-Glutamate + Mercaptopyruvate -> 2-Oxoglutarate + L-Cysteine  (cytosol)
   Genes: NP_798274.1

5. Cysteine lyase (nadph) (CYSLY3)
   L-Cysteine + H+ + NADPH -> L-Alanine + Hydrogen sulfide + NADP+  (cytosol)
   Genes: NP_801023.1

6. SCYSSL (SCYSSL_1)
   2 Reduced glutathione + S-Sulfo-L-cysteine <-> L-Cysteine + Oxidized glutathione + H+ + Sulfite  (cytosol)

7. 3 hydroxyacyl CoA dehydratase  3 hydroxydodecanoyl CoA (ECOAH5_2)
   (S)-3-Hydroxydodecanoyl-CoA <-> H2O + Trans Dodec 2 enoyl CoA  (cytosol)
   Genes: NP_800133.1 or NP_800630.1

8. Flavodoxin reductase (NADPH) (FLDR), EC 1.19.1.1, 1.19.1.
   H+ + NADPH + Flavodoxin (oxidized) - obsolete -> NADP+ + Flavodoxin (reduced) - obsolete  (cytosol)
   Genes: (NP_796887.1 and NP_801096.1) or (NP_797214.1 and NP_801096.1)

9. Glutaredoxin reductase (GRXR), EC 1.8.4.2
   Glutaredoxin (oxidized) + 2 Reduced glutathione -> Glutaredoxin (reduced) + Oxidized glutathione  (cytosol)
   Genes: NP_797612.1 or NP_798496.1 or NP_799896.1 or NP_800034.1

10. Acetohydroxy acid isomeroreductase (KARA1i), EC 1.1.1.86
   (S)-2-Acetolactate + H+ + NADPH -> (R)-2,3-Dihydroxy-3-methylbutanoate + NADP+  (cytosol)
   Genes: NP_796414.1

11. 3-ketoacyl-CoA thiolase (KAT2), EC 2.3.1.9
   3-Oxohexanoyl-CoA + CoA -> Acetyl-CoA + Butanoyl-CoA  (cytosol)
   Genes: NP_796408.1 or NP_798588.1 or NP_800633.1

12. Hydroxymethylglutaryl CoA synthase (ir) (HMGCOASi), EC 2.3.3.10
   Acetoacetyl-CoA + Acetyl-CoA + H2O -> CoA + H+ + Hydroxymethylglutaryl CoA  (cytosol)

13. 3-ketoacyl-CoA thiolase (KAT3), EC 2.3.1.9
   3-Oxooctanoyl-CoA + CoA -> Acetyl-CoA + Hexanoyl-CoA (n-C6:0CoA)  (cytosol)
   Genes: NP_796408.1 or NP_798588.1

14. 3-ketoacyl-CoA thiolase (KAT4), EC 2.3.1.9
   3-Oxodecanoyl-CoA + CoA -> Acetyl-CoA + Octanoyl-CoA (n-C8:0CoA)  (cytosol)
   Genes: NP_796408.1 or NP_798588.1

15. 3-ketoacyl-CoA thiolase (KAT5), EC 2.3.1.9
   3-Oxododecanoyl-CoA + CoA -> Acetyl-CoA + Decanoyl-CoA (n-C10:0CoA)  (cytosol)
   Genes: NP_796408.1 or NP_798588.1

16. 3-ketoacyl-CoA thiolase (KAT6), EC 2.3.1.9
   3-Oxotetradecanoyl-CoA + CoA -> Acetyl-CoA + Dodecanoyl-CoA (n-C12:0CoA)  (cytosol)
   Genes: NP_796408.1 or NP_798588.1

17. 3-ketoacyl-CoA thiolase (KAT7), EC 2.3.1.9
   3-Oxohexadecanoyl-CoA + CoA -> Acetyl-CoA + Tetradecanoyl-CoA (n-C14:0CoA)  (cytosol)
   Genes: NP_796408.1 or NP_798588.1

18. Succinyldiaminopimelate transaminase (SDPTAi), EC 2.6.1.17
   L-Glutamate + N-Succinyl-2-L-amino-6-oxoheptanedioate -> 2-Oxoglutarate + N-Succinyl-LL-2,6-diaminoheptanedioate  (cytosol)
   Genes: NP_799744.1

19. Xylose isomerase (XYLI2i), EC 5.3.1.5
   D-Fructose -> D-Glucose  (cytosol)